AGORA2 Salmonella enterica subsp enterica serovar Enteritidis str 642044 8 1: Phenylalanine metabolism
Organism: Salmonella enterica subsp enterica serovar Enteritidis str 642044 8 1
20 reactions and 34 genes.

1. 3-deoxy-D-arabino-heptulosonate 7-phosphate synthetase (DDPA), EC 4.1.2.15
   D-Erythrose 4-phosphate + H2O + Phosphoenolpyruvate => 2-Dehydro-3-deoxy-D-arabino-heptonate 7-phosphate + phosphate  (cytosol)
   Genes: unknown gene and (SEEE4441_RS39490 or SEEE4441_RS32745 or SEEE4441_RS27380) and unknown gene
   MetaNetX MNXR1486

2. 3-dehydroquinate synthase (DHQS), EC 4.2.3.4
   2-Dehydro-3-deoxy-D-arabino-heptonate 7-phosphate => 3-Dehydroquinate + phosphate  (cytosol)
   Genes: SEEE4441_RS30350 or WP_000439826.1
   MetaNetX MNXR1594

3. 3-dehydroquinate dehydratase, irreversible (DHQTi), EC 4.2.1.10
   3-Dehydroquinate => 3-Dehydroshikimate + H2O  (cytosol)
   Genes: SEEE4441_RS27330
   MetaNetX MNXR55233

4. shikimate dehydrogenase (SHK3Dr), EC 1.1.1.25
   3-Dehydroshikimate + H+ + NADPH <=> NADP+ + Shikimate  (cytosol)
   Genes: SEEE4441_RS24940 or SEEE4441_RS27325 or WP_000166716.1 or SEEE4441_RS24560 or WP_000451194.1 or WP_000383488.1
   MetaNetX MNXR55917

5. shikimate:NAD+ 3-oxidoreductase (SHK3OR)
   NAD+ + Shikimate <=> 3-Dehydroshikimate + H+ + NADH  (cytosol)
   Genes: WP_000383488.1

6. shikimate kinase (SHKK), EC 2.7.1.71
   ATP + Shikimate => ADP + H+ + Shikimate 5-phosphate  (cytosol)
   Genes: 984231.3.1283_3.peg or 984231.3.26_1.peg
   MetaNetX MNXR4842

7. 3-phosphoshikimate 1-carboxyvinyltransferase (PSCVT), EC 2.5.1.19
   Phosphoenolpyruvate + Shikimate 5-phosphate <=> 5-O-(1-Carboxyvinyl)-3-phosphoshikimate + phosphate  (cytosol)
   Genes: 984231.3.3991_6.peg
   MetaNetX MNXR4464

8. chorismate synthase (CHORS), EC 4.2.3.5
   5-O-(1-Carboxyvinyl)-3-phosphoshikimate => chorismate + phosphate  (cytosol)
   Genes: 984231.3.2846.peg
   MetaNetX MNXR1160

9. chorismate mutase (CHORM), EC 5.4.99.5
   chorismate => Prephenate  (cytosol)
   Genes: 984231.3.2695_10_13.peg or 984231.3.2697_10_23.peg
   MetaNetX MNXR1159

10. L-arogenate aminotransferase (LAGAT)
   L-Arogenate + 2-Oxoglutarate <=> L-glutamate + Prephenate  (cytosol)
   Genes: WP_000581213.1 or SEEE4441_RS40875

11. Phenylalanine Transaminase (PHETA1), EC 2.6.1.1, 2.6.1.42, 2.6.1.5, 2.6.1.57, 2.6.1.58, 2.6.1.9
   2-Oxoglutarate + L-phenylalanine <=> L-glutamate + keto-phenylpyruvate  (cytosol)
   Genes: 984231.3.1434_21.peg or 984231.3.1886_20.peg or 984231.3.241_21.peg or 984231.3.3743_21.peg or 984231.3.3968_21.peg or 984231.3.4376_16.peg or 984231.3.74_21.peg or 984231.3.984_21.peg
   Rhea 25155; KEGG R00694; MetaNetX MNXR102631

12. L-arogenate:2-oxoglutarate aminotransferase (LARGNAT), EC 2.6.1.57
   L-Arogenate + Oxaloacetate <=> L-aspartate + Prephenate  (cytosol)
   Genes: 984231.3.1434_21.peg or 984231.3.1886_20.peg or 984231.3.241_21.peg or 984231.3.3743_21.peg or 984231.3.3968_21.peg or 984231.3.4376_16.peg or 984231.3.74_21.peg or 984231.3.984_21.peg
   MetaNetX MNXR8691

13. prephenate dehydratase (PPNDH), EC 4.2.1.51
   H+ + Prephenate => CO2 + H2O + keto-phenylpyruvate  (cytosol)
   Genes: 984231.3.2695_10_13.peg
   MetaNetX MNXR4404

14. L-quinate:NADP+ 3-oxidoreductase (QUI3OR)
   NADP+ + Quinate <=> 3-Dehydroquinate + H+ + NADPH  (cytosol)
   Genes: WP_000383488.1

15. Quinate:NAD+ 5-oxidoreductase (QUI5OR)
   NAD+ + Quinate <=> 3-Dehydroquinate + H+ + NADH  (cytosol)
   Genes: WP_000383488.1

16. 2-hydroxy-6-ketonona-2,4-dienedioic acid hydrolase (HKNDDH), EC 3.7.1.-
   H2O + 2-Hydroxy-6-oxonona-2,4-diene-1,9-dioate => H+ + 2-Oxopent-4-enoate + Succinate  (cytosol)
   Genes: SEEE4441_RS39135
   MetaNetX MNXR71753

17. 2-hydroxy-6-ketononotrienedioate hydrolase (HKNTDH), EC 3.7.1.14
   H2O + 2-hydroxy-6-ketononatrienedioate => Fumarate + H+ + 2-Oxopent-4-enoate  (cytosol)
   Genes: SEEE4441_RS39135
   MetaNetX MNXR79300

18. L-Phenylalanine Carboxy-Lyase (PHYCBOXL), EC 4.1.1.28, 4.1.1.53
   H+ + L-phenylalanine => CO2 + 2-phenylethanamine  (cytosol)
   Genes: SEEE4441_RS40165 or WP_001005548.1
   Rhea 19720; KEGG R00699; MetaNetX MNXR102650

19. Phenethylamine Oxidase (PEAMNO), EC 1.4.3.21, 1.4.3.4, 1.4.3.6
   H2O + O2 + 2-phenylethanamine => Hydrogen peroxide + Ammonium + phenylacetaldehyde  (cytosol)
   Genes: WP_001094307.1
   Rhea 25268; KEGG R02613; MetaNetX MNXR102461

20. L-Phenylalanine ammonia-lyase (PhAL)
   L-phenylalanine <=> trans-Cinnamate + Ammonium  (cytosol)
   Genes: SEEE4441_RS27885 or WP_001095241.1